One subsystem of AGORA2 Escherichia coli EC1862, a genome-scale metabolic model of Escherichia coli EC1862, version 2.01: 16 reactions and 31 genes.

reaction | equation | compartment | EC | gene rule | PMID
ADP:alpha-D-aldose-1-phosphate adenylyltransferase | ADP + beta-L-Aldose 1-phosphate <=> ADP-aldose + phosphate | cytosol | - | WP_001090366.1 | -
Amide hydrolase | Amide + H2O <=> R total + Ammonium | cytosol | - | BE33_RS02555 or WP_001301638.1 | -
cyclic 2,3-diphosphoglycerate synthase | 2,3-bisphosphonato-D-glycerate(5-) + ATP + H+ <=> ADP + Cyclic 2,3-bisphospho-D-glycerate + phosphate | cytosol | - | WP_001219242.1 or BE33_RS08785 | -
D-Glyceraldehyde 3-phosphate phosphatase | L-arginine + Glyceraldehyde 3-phosphate <=> H+ + L-N2-(2-Carboxyethyl)arginine + phosphate | cytosol | - | BE33_RS06540 or WP_000357265.1 | -
Carboxylic Acid Dissociation | CO2 + H2O <=> H+ + Bicarbonate | cytosol | 4.2.1.1 | (BE33_RS24455 or WP_000658652.1 or BE33_RS23295) or WP_000651595.1 | -
Peptidylproline Cis-Trans-Isomerase | Peptidylproline-(Omega=0) <=> Peptidylproline-(Omega=180) | cytosol | 5.2.1.8 | WP_000861334.1 | -
Aminoacyl-tRNA Aminoacylhydrolase | N-Substituted-Aminoacyl-tRNA + H2O => N-Substituted-Amino-Acid + tRNA | cytosol | 3.1.1.29 | BE33_RS03225 | -
S-Adenosyl-L-Methionine:2- (3-Carboxy-3-Aminopropyl)-L-Histidine Methyltransferase | Peptide-2-[3-Carboxy-3-(Methylammonio)Propyl]-L-Histidine + S-Adenosyl-L-homocysteine + H+ <=> Peptide-2-(3-Carboxy-3-Aminopropyl)-L-Histidine + S-Adenosyl-L-methionine | cytosol | 2.1.1.98 | BE33_RS19365 or WP_000068725.1 or WP_000838077.1 | -
alcohol:NAD+ oxidoreductase | 2-Hydroxymethylnaphthalene + NAD+ <=> 2-Naphthaldehyde + H+ + NADH | cytosol | - | BE33_RS00990 or BE33_RS04550 or BE33_RS17420 or BE33_RS23355 or BE33_RS16150 | -
alcohol:NAD+ oxidoreductase | 1-Hydroxymethylnaphthalene + NAD+ <=> 1-Naphthaldehyde + H+ + NADH | cytosol | - | BE33_RS23355 or BE33_RS16150 or BE33_RS17420 or BE33_RS04550 or BE33_RS00990 | -
Orthophosphoric-monoester phosphohydrolase (alkaline optimum) | H2O + Phosphate monoester <=> H+ + alcohol + phosphate | cytosol | - | WP_000985542.1 or WP_000114290.1 | -
NAD+:peptide-diphthamide N-(ADP-D-ribosyl)transferase | NAD+ + Peptide diphthamide <=> H+ + Nicotinamide + Peptide N-(ADP-D-ribosyl)diphthamide | cytosol | - | BE33_RS00485 or WP_000477811.1 | -
primary_alcohol:NAD+ oxidoreductase | Primary alcohol + NAD+ <=> Aldehyde + H+ + NADH | cytosol | - | BE33_RS23355 or BE33_RS16150 or BE33_RS00990 or BE33_RS17420 or BE33_RS04550 | -
[Acetyl-CoA carboxylase] phosphate phosphohydrolase | [Acetyl-CoA carboxylase] phosphate + H2O <=> [Acetyl-CoA carboxylase] + H+ + phosphate | cytosol | - | WP_000482901.1 or WP_000057871.1 | -
Peroxidase (Multiple Substrates) | Hydrogen peroxide + methanol => formaldehyde + 2 H2O | cytosol | 1.11.1.21, 1.11.1.6, 1.11.1.7 | (WP_000488340.1 or BE33_RS02625 or BE33_RS19280 or BE33_RS14760) or (BE33_RS19280 or BE33_RS02625) | -
Secondary_alcohol:NAD+ oxidoreductase | Secondary alcohol + NAD+ <=> H+ + Ketone + NADH | cytosol | - | BE33_RS00990 or BE33_RS04550 or BE33_RS17420 or BE33_RS16150 or BE33_RS23355 | -

Subsystem: Miscellaneous